blankName (saracardoso/Metabolic_Models): Prostaglandin biosynthesis
Organism: Homo sapiens
61 reactions and 39 genes.

- arachidonate + 2 O2 -> prostaglandin G2 in the endoplasmic reticulum. MAR01305 (EC 1.14.99.1), encoded by PTGS2 or PTGS1. PMID 4521806, 4776443. Closed in the default model.
- 2 H+ + prostaglandin G2 -> H2O + prostaglandin H2 in the endoplasmic reticulum. MAR01307 (EC 1.14.99.1), encoded by PTGS2 or PTGS1. PMID 4514999. Closed in the default model.
- prostaglandin H2 -> prostaglandin I2 in the endoplasmic reticulum. MAR01308 (EC 5.3.99.4), encoded by PTGIS. PMID 15115769. Closed in the default model.
- prostaglandin H2 -> thromboxane A2 in the endoplasmic reticulum. MAR01313 (EC 5.3.99.5), encoded by TBXAS1. PMID 7925341, 11465543.
- H2O + thromboxane A2 -> thromboxane B2 in the endoplasmic reticulum. MAR01315, no gene assigned. Closed in the default model.
- 6-oxo-prostaglandin F1alpha -> H2O + prostaglandin I2 in the endoplasmic reticulum. MAR01310, no gene assigned. PMID 10534257. Closed in the default model.
- 11-dehydro-thromboxane B2 + H+ + NADH <-> NAD+ + thromboxane B2 in the cytosol. NAD Dependent 11-Hydroxythromboxane B2 Dehydrogenase, no gene assigned.
- 6-oxo-prostaglandin E1 + H+ + NADH <-> 6-oxo-prostaglandin F1alpha + NAD+ in the cytosol. MAR01319, no gene assigned.
- 6-oxo-prostaglandin F1alpha -> H2O + prostaglandin I2 in the cytosol. MAR01318, no gene assigned. Closed in the default model.
- 6-oxo-prostaglandin F1alpha + 2 H+ + 2 NADH <-> H2O + 2 NAD+ + prostaglandin F1alpha in the cytosol. MAR01320, no gene assigned.
- H2O + prostaglandin A2 -> prostaglandin E2 in the cytosol. MAR01321 (EC 4.2.1.-), encoded by RPP14 or SCARF2. PMID 10200320, 234423. Closed in the default model.
- H2O + prostaglandin B2 <-> prostaglandin E2 in the cytosol. MAR01324, no gene assigned. PMID 11447235.
- H2O + prostaglandin-PGE2-glyceryl ester <-> glycerol + H+ + prostaglandin E2 in the cytosol. MAR01341 (EC 3.1.-.-), no gene assigned. PMID 11447235.
- H2O + prostaglandin-PGE2-1-glyceryl ester <-> glycerol + H+ + prostaglandin E2 in the cytosol. MAR01342 (EC 3.1.-.-), no gene assigned. PMID 11447235.
- H2O + prostaglandin-PGE2-3-glyceryl ester <-> glycerol + H+ + prostaglandin E2 in the cytosol. MAR01343 (EC 3.1.-.-), no gene assigned. PMID 11447235.
- 2-arachidonoylglycerol + H2O <-> arachidonate + glycerol + H+ in the cytosol. MAR01347 (EC 3.5.1.99), encoded by FAAH. PMID 12023533, 11585048.
- arachidonate + ethanolamine -> anandamide + H2O in the cytosol. MAR01346 (EC 3.5.1.99), encoded by FAAH. PMID 11585048, 12023533, 12060782, 11585048.
- arachidonate + O2- -> 12-peroxy-(5Z,8Z,10E,14Z)-eicosatetraenoate + H+ in the cytosol. MAR01364, no gene assigned. PMID 2123555. Closed in the default model.
- 12-peroxy-(5Z,8Z,10E,14Z)-eicosatetraenoate + ascorbate + O2 -> 11,15-cyclo-12,14-cycloperoxy-8-hydroperoxy-(5Z,9E)-eicosadienoate + monodehydroascorbate in the cytosol. MAR01365, no gene assigned. PMID 2123555.
- 11,15-cyclo-12,14-cycloperoxy-8-hydroperoxy-(5Z,9E)-eicosadienoate + 4 H+ <-> 11,15-cyclo-8,12,14-trihydroxy-(5Z,9E)-eicosadienoic acid + H2O in the cytosol. MAR01366, no gene assigned. PMID 2123555.
- prostaglandin A2 -> prostaglandin C2 in the cytosol. MAR01322 (EC 5.3.-.-), no gene assigned. PMID 234423. Closed in the default model.
- prostaglandin B2 -> prostaglandin C2 in the cytosol. MAR01323 (EC 5.3.3.9), no gene assigned. PMID 234423. Closed in the default model.
- 15-keto-prostaglandin F2alpha + H+ + NADH <-> NAD+ + prostaglandin F2alpha in the cytosol. MAR01328, no gene assigned.
- NAD+ + prostaglandin F2alpha -> H+ + NADH + prostaglandin H2 in the cytosol. MAR01325 (EC 1.1.1.188), encoded by AKR1C3.
- prostaglandin H2 -> prostaglandin E2 in the cytosol. MAR01312 (EC 5.3.99.3), encoded by PTGES3 or PTGES2 or PTGES. PMID 10922363. Closed in the default model.
- prostaglandin H2 -> prostaglandin D2 in the cytosol. MAR01330 (EC 5.3.99.2), encoded by PTGDS or HPGDS. Closed in the default model.
- H+ + NADPH + prostaglandin D2 <-> NADP+ + prostaglandin F2alpha in the cytosol. MAR01329 (EC 1.1.1.188), encoded by AKR1C3.
- NADP+ + prostaglandin F2alpha -> H+ + NADPH + prostaglandin H2 in the cytosol. MAR01326 (EC 1.1.1.188), encoded by AKR1C3. PMID 12543809, 7948008.
- 12(S)-HHT + H+ + malonic-dialdehyde <-> prostaglandin H2 in the cytosol. MAR01339 (EC 5.3.99.5), encoded by TBXAS1. PMID 6812567, 6440597, 11097184, 6440597.
- NADP+ + prostaglandin F2alpha -> H+ + NADPH + prostaglandin E2 in the cytosol. MAR01327 (EC 1.1.1.184, 1.1.1.189), encoded by DHRS4 or CBR1 or CBR3 or AKR1C3.
- 15-dehydro-prostaglandin D2 + H+ + NADPH <-> NADP+ + prostaglandin D2 in the cytosol. MAR01336, no gene assigned.
- 15-deoxy-delta-12,14-PGD2 + H2O <-> prostaglandin D2 in the cytosol. MAR01338, no gene assigned.
- 9-deoxy-delta12-PGD2 + H2O <-> 2 H+ + prostaglandin D2 in the cytosol. MAR01383, no gene assigned. PMID 9755286.
- H2O + prostaglandin J2 <-> prostaglandin D2 in the endoplasmic reticulum. MAR01333, no gene assigned. PMID 9755286, 10200320, 10200320, 11786541, 8521498, 8521498, 11786541.
- 15-deoxy-PGD2 + H2O -> prostaglandin D2 in the cytosol. MAR01334, no gene assigned. PMID 8521498, 11786541. Closed in the default model.
- delta-12-prostaglandin J2 + H2O -> prostaglandin D2 in the endoplasmic reticulum. MAR01335, no gene assigned. PMID 9755286. Closed in the default model.
- 13,14-dihydro-15-keto-PGD2 <-> 15-dehydro-prostaglandin D2 + 2 H+ in the cytosol. MAR01337, no gene assigned.
- 15-oxo-prostaglandin E2-glyceryl ester + H+ + NADPH <-> NADP+ + prostaglandin-PGE2-glyceryl ester in the cytosol. MAR01344 (EC 1.1.1.141), encoded by HPGD.
- H2O + prostaglandin-PGB2-glyceryl ester <-> prostaglandin-PGE2-glyceryl ester in the cytosol. MAR01345, no gene assigned. PMID 11447235.
- 2-arachidonoylglycerol + O2 -> 12-hydroperoxyeicosatetraenoate-glyceryl-ester in the cytosol. MAR01350 (EC 1.14.99.1), encoded by PTGS2 or PTGS1. PMID 12244105.
- GSH + prostaglandin A2 <-> S-(PGA2)-glutathione in the cytosol. MAR01370 (EC 2.5.1.18), encoded by MGST1 or GSTO2 or GSTP1 or MGST2 or GSTT2 or GSTZ1 or GSTT2B or GSTM1 or GSTM5 or GSTM3 or MGST3 or PTGES or GSTO1 or HPGDS or GSTM4 or GSTA4 or GSTA3 or GSTA5 or GSTK1 or GSTM2 or GSTA1 or GSTA2. PMID 9755286.
- 15-deoxy-delta-12,14-PGJ2 + H2O <-> delta-12-prostaglandin J2 in the cytosol. MAR01374, no gene assigned.
- delta-12-prostaglandin J2 <-> prostaglandin J2 in the cytosol. MAR01373, no gene assigned.
- H2O + prostaglandin J2 -> prostaglandin D2 in the cytosol. MAR01332, no gene assigned. PMID 9755286, 10200320, 10200320, 11786541, 8521498, 8521498, 11786541. Closed in the default model.
- GSH + prostaglandin J2 <-> S-(PGJ2)-glutathione in the cytosol. MAR01367 (EC 1.1.1.188, 2.5.1.18), encoded by MGST1 or GSTO2 or GSTP1 or MGST2 or GSTT2 or GSTZ1 or GSTT2B or GSTM1 or GSTM5 or GSTM3 or MGST3 or PTGES or GSTO1 or HPGDS or GSTM4 or GSTA4 or GSTA3 or GSTA5 or AKR1C3 or GSTK1 or GSTM2 or GSTA1 or GSTA2. PMID 9755286, 9755286.
- 15-deoxy-prostaglandin J2 + H2O <-> prostaglandin J2 in the cytosol. MAR01375, no gene assigned. PMID 10200320, 8521498, 11786541.
- delta-12-prostaglandin J2 + GSH <-> S-(9-deoxy-delta9,12-PGD2)-glutathione in the cytosol. MAR01379 (EC 2.5.1.18), encoded by MGST1 or GSTO2 or GSTP1 or MGST2 or GSTT2 or GSTZ1 or GSTT2B or GSTM1 or GSTM5 or GSTM3 or MGST3 or PTGES or GSTO1 or HPGDS or GSTM4 or GSTA4 or GSTA3 or GSTA5 or GSTK1 or GSTM2 or GSTA1 or GSTA2. PMID 9755286.
- H+ + NADPH + S-(9-deoxy-delta9,12-PGD2)-glutathione <-> NADP+ + S-(11-OH-9-deoxy-delta9,12-PGD2)-glutathione in the cytosol. MAR01382 (EC 1.1.1.188), encoded by AKR1C3. PMID 9755286.
- 15-deoxy-prostaglandin J2 + H2O -> delta-12-prostaglandin J2 in the cytosol. MAR01376, no gene assigned. PMID 11786541, 8521498, 11786541, 8521498. Closed in the default model.
- 9-deoxy-delta12-PGD2 + GSH <-> S-(9-deoxy-delta12-PGD2)-glutathione in the cytosol. MAR01384 (EC 2.5.1.18), encoded by MGST1 or GSTO2 or GSTP1 or MGST2 or GSTT2 or GSTZ1 or GSTT2B or GSTM1 or GSTM5 or GSTM3 or MGST3 or PTGES or GSTO1 or HPGDS or GSTM4 or GSTA4 or GSTA3 or GSTA5 or GSTK1 or GSTM2 or GSTA1 or GSTA2. PMID 9755286.
- H+ + NADPH + S-(9-deoxy-delta12-PGD2)-glutathione <-> NADP+ + S-(11-hydroxy-9-deoxy-delta12-PGD2)-glutathione in the cytosol. MAR01387 (EC 1.1.1.188), encoded by AKR1C3. PMID 9755286.
- dihomo-gamma-linolenate + O2 -> 15-HpETrE in the cytosol. MAR01388 (EC 1.13.11.33), encoded by ALOX15 or ALOX15B. Closed in the default model.
- 15(S)-HETrE + H2O -> 15-HpETrE + 2 H+ in the cytosol. MAR01389, no gene assigned. PMID 10617998, 1329675. Closed in the default model.
- dihomo-gamma-linolenate + 2 O2 -> prostaglandin G1 in the cytosol. MAR01390 (EC 1.14.99.1), encoded by PTGS2 or PTGS1. PMID 9115911, 9732298. Closed in the default model.
- dihomo-gamma-linolenate + 2 O2 -> prostaglandin G1 in the endoplasmic reticulum. MAR01391 (EC 1.14.99.1), encoded by PTGS2 or PTGS1. PMID 9115911, 9732298.
- 2 H+ + prostaglandin G1 <-> H2O + prostaglandin H1 in the endoplasmic reticulum. MAR01393 (EC 1.14.99.1), encoded by PTGS2 or PTGS1.
- H2O + prostaglandin A1 -> prostaglandin E1 in the cytosol. MAR01395 (EC 4.2.1.-), encoded by RPP14 or SCARF2. PMID 234423. Closed in the default model.
- prostaglandin E1 -> prostaglandin H1 in the cytosol. MAR01394 (EC 5.3.99.3), encoded by PTGES3 or PTGES2 or PTGES. PMID 9732298, 9115911. Closed in the default model.
- GSH + prostaglandin A1 <-> S-(PGA1)-glutathione in the cytosol. MAR01398 (EC 2.5.1.18), encoded by MGST1 or GSTO2 or GSTP1 or MGST2 or GSTT2 or GSTZ1 or GSTT2B or GSTM1 or GSTM5 or GSTM3 or MGST3 or PTGES or GSTO1 or HPGDS or GSTM4 or GSTA4 or GSTA3 or GSTA5 or GSTK1 or GSTM2 or GSTA1 or GSTA2. PMID 9755286.
- prostaglandin A1 -> prostaglandin C1 in the cytosol. MAR01401 (EC 5.3.3.9), no gene assigned. PMID 234423. Closed in the default model.
- prostaglandin B1 -> prostaglandin C1 in the cytosol. MAR01402 (EC 5.3.3.9), no gene assigned. PMID 234423. Closed in the default model.